Flavonoid, isoflavonoid, and polyphenol metabolism in Stenotrophomonas maltophilia RR 10
Subsystem of AGORA2 Stenotrophomonas maltophilia RR 10, a genome-scale metabolic model of Stenotrophomonas maltophilia RR 10, version 2.01. It holds 24 reactions and 36 genes.

- S-Adenosyl-L-methionine + zymosterol <=> S-Adenosyl-L-homocysteine + Fecosterol + H+ in the cytosol. S-Adenosyl-L-methionine:zymosterol C-methyltransferase, encoded by STMAL_RS0100625 or WP_010484486.1_A or WP_010484486.1_B or WP_019336331.1.
- S-Adenosyl-L-methionine + Cycloartenol <=> 24-Methylenecycloartanol + S-Adenosyl-L-homocysteine + H+ in the cytosol. S-Adenosyl-L-methionine: Cycloartenol Methyltransferase, encoded by WP_010484486.1_B or WP_019336331.1 or STMAL_RS0100625 or WP_010484486.1_A.
- Protein N6,N6-dimethyl-L-lysine + S-Adenosyl-L-methionine <=> Protein N6,N6,N6-trimethyl-L-lysine + S-Adenosyl-L-homocysteine in the cytosol. S-Adenosyl-L-methionine:cytochrome-c-L-lysine N6-methyltransferase, encoded by STMAL_RS0104695.
- S-Adenosyl-L-methionine + Calmodulin L-lysine <=> S-Adenosyl-L-homocysteine + Calmodulin N6-methyl-L-lysine + H+ in the cytosol. S-Adenosyl-L-methionine:calmodulin-L-lysine N6-methyltransferase, encoded by STMAL_RS0104695.
- 16-Methoxy-2,3-dihydro-3-hydroxytabersonine + S-Adenosyl-L-methionine <=> S-Adenosyl-L-homocysteine + Deacetoxyvindoline + H+ in the cytosol. S-adenosyl-L-methionine:16-methoxy-2,3-dihydro-3-hydroxytabersonine N-methyltransferase, encoded by STMAL_RS0116310 or WP_019338322.1.
- S-Adenosyl-L-methionine + Apigenin <=> Acacetin + S-Adenosyl-L-homocysteine + H+ in the cytosol. S-Adenosyl-L-methionine:5,7,4-trihydroxyflavone 4-O-methyltransferase, encoded by WP_019337465.1 or WP_019337467.1 or WP_019336729.1 or STMAL_RS0103740.
- Deoxylimonate + H2O <=> Deoxylimononic acid D-ring-lactone + H+ in the cytosol. Deoxylimonate A-ring-lactonohydrolase, encoded by WP_019338543.1.
- Caffeoyl-CoA + Pelargonidin 3,5-di-beta-D-glucoside <=> CoA + H+ + Pelargonidin 3-glucoside 5-caffeoylglucoside in the cytosol. hydroxycinnamoyl-CoA:anthocyanidin 3,5-diglucoside 5-O-glucoside-6-O-hydroxycinnamoyltransferase, encoded by STMAL_RS0121050.
- Caffeoyl-CoA + Delphinidin 3,5-diglucoside <=> CoA + Delphinidin 3-glucoside 5-caffoyl-glucoside + H+ in the cytosol. hydroxycinnamoyl-CoA:anthocyanidin 3,5-diglucoside 5-O-glucoside-6-O-hydroxycinnamoyltransferase, encoded by STMAL_RS0121050.
- 4-coumaroyl-CoA(4-) + Pelargonidin 3,5-di-beta-D-glucoside <=> Pelargonidin 3-O-beta-D-glucoside 5-O-(6-coumaroyl-beta-D-glucoside) + CoA in the cytosol. hydroxycinnamoyl-CoA:anthocyanidin 3,5-diglucoside 5-O-glucoside-6-O-hydroxycinnamoyltransferase, encoded by STMAL_RS0121050.
- 4-coumaroyl-CoA(4-) + Delphinidin 3,5-diglucoside <=> Delphinidin 3-O-beta-D-glucoside 5-O-(6-coumaroyl-beta-D-glucoside) + CoA in the cytosol. hydroxycinnamoyl-CoA:anthocyanidin 3,5-diglucoside 5-O-glucoside-6-O-hydroxycinnamoyltransferase, encoded by STMAL_RS0121050.
- Caffeoyl-CoA + Cyanin <=> Cyanidin 3-glucoside 5-caffeoylglucoside + CoA + H+ in the cytosol. hydroxycinnamoyl-CoA:anthocyanidin 3,5-diglucoside 5-O-glucoside-6-O-hydroxycinnamoyltransferase, encoded by STMAL_RS0121050.
- 4-coumaroyl-CoA(4-) + Cyanin <=> Cyanidin 3-O-beta-D-glucoside 5-O-(6-coumaroyl-beta-D-glucoside) + CoA in the cytosol. hydroxycinnamoyl-CoA:anthocyanidin 3,5-diglucoside 5-O-glucoside-6-O-hydroxycinnamoyltransferase, encoded by STMAL_RS0121050.
- Kievitone hydrate <=> H2O + Kievitone in the cytosol. Kievitone-hydrate hydro-lyase, encoded by STMAL_RS0118155.
- 7,4-Dihydroxyflavanone + H+ + NADPH + O2 => H2O + Licodione + NADP+ in the cytosol. liquiritigenin,NADPH:oxygen oxidoreductase (licodione-forming), encoded by WP_019337343.1 or STMAL_RS0108570.
- anthranilate + Malonyl-CoA <=> CoA + N-Malonylanthranilate in the cytosol. Malonyl-CoA:anthranilate N-malonyltransferase, encoded by STMAL_RS0110690 or WP_019336948.1_A or STMAL_RS0105815 or WP_019336948.1_B.
- NAD+ + (R)-Mandelate <=> Benzoylformate + H+ + NADH in the cytosol. (R)-mandelate:NAD+ 2-oxidoreductase, encoded by STMAL_RS0106695 or STMAL_RS0103095 or WP_019336665.1_A or WP_019336665.1_B.
- Feruloyl-CoA + Quinate <=> CoA + H+ + O-Feruloylquinate in the cytosol. Feruloyl-CoA:quinate O-(hydroxycinnamoyl)transferase, encoded by STMAL_RS0114960 or STMAL_RS0106210.
- H2O + NAD+ + (R)-(+)-Citronellal <=> Citronellate + 2 H+ + NADH in the cytosol. (R)-(+)-Citronellal:NAD+ Oxidoreductase, encoded by STMAL_RS0106695 or WP_019336665.1_A or STMAL_RS0103095 or WP_019336665.1_B.
- H2O + NAD+ + (S)-3,7-Dimethyloct-6-enal <=> Citronellate + 2 H+ + NADH in the cytosol. (S)-(-)-Citronellal:NAD+ Oxidoreductase, encoded by WP_019336665.1_B or WP_019336665.1_A or STMAL_RS0103095 or STMAL_RS0106695.
- NADP+ + Thiomorpholine 3-carboxylate <=> 3,4-Dehydrothiomorpholine-3-carboxylate + H+ + NADPH in the cytosol. thiomorpholine-3-carboxylate:NADP+ 5,6-oxidoreductase, encoded by STMAL_RS0111560 or WP_019337368.1 or WP_019337727.1 or STMAL_RS0117265 or WP_019338449.1.
- NAD+ + Thiomorpholine 3-carboxylate <=> 3,4-Dehydrothiomorpholine-3-carboxylate + H+ + NADH in the cytosol. thiomorpholine-3-carboxylate:NAD+ 5,6-oxidoreductase, encoded by WP_019337368.1 or STMAL_RS0111560 or STMAL_RS0117265 or WP_019337727.1 or WP_019338449.1.
- Violaxanthin <=> Neoxanthin in the cytosol. violaxanthin-neoxanthin isomerase (epoxide-opening), encoded by STMAL_RS0110300 or WP_019337594.1 or STMAL_RS0106635 or WP_010483945.1 or WP_010484101.1.
- 9-cis-Neoxanthin <=> 9-cis-Violaxanthin in the cytosol. violaxanthin-neoxanthin isomerase (epoxide-opening), encoded by WP_019337594.1 or STMAL_RS0110300 or WP_010483945.1 or WP_010484101.1 or STMAL_RS0106635.